Pyruvate metabolism in Achromobacter
Subsystem of Fig3A_workspace (cristalzucsd/Achromobacter_xylosoxidans), a genome-scale metabolic model of Achromobacter. It holds 15 reactions and 17 genes.
The model file names no subsystems; reactions are grouped by the subsystem or pathway that their identifiers have in BiGG, VMH, KEGG or MetaCyc, so a group may be only a fragment of its pathway.

1. R_AADb
   Acetate + ATP ⇌ Acetyl-adenylate + Diphosphate  (cytosol)
   Genes: G_fig_222_273_peg_1435 [fig_222_273_peg_1435] or G_fig_222_273_peg_1467 [fig_222_273_peg_1467]

2. R_AADa
   Acetyl-adenylate + Coenzyme A ⇌ Acetyl-CoA + AMP  (cytosol)
   Genes: G_fig_222_273_peg_1435 [fig_222_273_peg_1435] or G_fig_222_273_peg_1467 [fig_222_273_peg_1467]

3. Phosphotransacetylase (R_PTAr), EC 2.3.1.8
   Acetyl-CoA + Phosphate ⇌ Acetyl phosphate + Coenzyme A  (cytosol)
   Genes: G_fig_222_273_peg_1490 [fig_222_273_peg_1490] or G_fig_222_273_peg_4906 [fig_222_273_peg_4906]

4. Acetate kinase (R_ACKr), EC 2.7.2.1, 2.7.2.15
   Acetate + ATP ⇌ Acetyl phosphate + ADP  (cytosol)
   Genes: G_fig_222_273_peg_4907 [fig_222_273_peg_4907] or G_fig_222_273_peg_4908 [fig_222_273_peg_4908] or G_fig_222_273_peg_5741 [fig_222_273_peg_5741]

5. 2-alpha-Hydroxyethylthiamine diphosphate lipoamide (R_ACLS_d)
   Hydroxy ethyl Thiamin diphosphate + Lipoamide ⇌ S-Acetyldihydrolipoamide + Thiamine diphosphate  (cytosol)
   Genes: G_fig_222_273_peg_2555 [fig_222_273_peg_2555] or G_fig_222_273_peg_5584 [fig_222_273_peg_5584]

6. Acetyl-CoA synthetase (R_ACS), EC 6.2.1.1
   Acetate + ATP + Coenzyme A → Acetyl-CoA + AMP + Diphosphate  (cytosol)
   Genes: G_fig_222_273_peg_1435 [fig_222_273_peg_1435] or G_fig_222_273_peg_1467 [fig_222_273_peg_1467]

7. (S)-Malate:(acceptor) oxidoreductase (R_DMALRED), EC 1.1.5.4
   Flavin adenine dinucleotide oxidized + L-Malate → Flavin adenine dinucleotide reduced + Oxaloacetate  (cytosol)
   Genes: G_fig_222_273_peg_2997 [fig_222_273_peg_2997]

8. D-Lactaldehyde NAD+ oxidoreductase (glutathione-formylating) (R_LALDO)
   Reduced glutathione + D-Lactaldehyde + Nicotinamide adenine dinucleotide ⇌ H+ + (R)-S-Lactoylglutathione + Nicotinamide adenine dinucleotide - reduced  (cytosol)
   Genes: G_fig_222_273_peg_314 [fig_222_273_peg_314]

9. D-lactate dehydrogenase (R_LDH_D), EC 1.1.1.28
   D-Lactate + Nicotinamide adenine dinucleotide ⇌ H+ + Nicotinamide adenine dinucleotide - reduced + Pyruvate  (cytosol)
   Genes: G_fig_222_273_peg_1745 [fig_222_273_peg_1745]

10. R_D3AIBT
   D-3-Amino-isobutanoate + Pyruvate ⇌ 2-Methyl-3-oxopropanoate + L-Alanine  (cytosol)

11. Pyruvate formate lyase (R_PFL), EC 2.3.1.54
   Coenzyme A + Pyruvate → Acetyl-CoA + Formate  (cytosol)
   Genes: G_fig_222_273_peg_2766 [fig_222_273_peg_2766]

12. L LACD (R_L_LACD)
   2 Ferricytochrome c C42H52FeN8O6S2 + L-Lactate → 2 Ferrocytochrome c C42H53FeN8O6S2 + Pyruvate  (cytosol)
   Genes: G_fig_222_273_peg_5551 [fig_222_273_peg_5551]

13. Sodium transport out via ABC system (R_NAabcO), EC 3.6.3.15, 3.6.3.7
   ATP [cytosol] + H2O [cytosol] + Sodium [cytosol] → ADP [cytosol] + H+ [cytosol] + Sodium [extracellular space] + Phosphate [cytosol]
   Genes: G_fig_222_273_peg_3340 [fig_222_273_peg_3340]

14. Alcohol dehydrogenase  reverse rxn  acetaldehyde   ethanol (R_ALCD2ir), EC 1.1.1.1, 1.1.1.71
   Acetaldehyde + H+ + Nicotinamide adenine dinucleotide - reduced ⇌ Ethanol + Nicotinamide adenine dinucleotide  (cytosol)
   Genes: G_fig_222_273_peg_314 [fig_222_273_peg_314] or G_fig_222_273_peg_4820 [fig_222_273_peg_4820] or G_fig_222_273_peg_6042 [fig_222_273_peg_6042]

15. Alcohol dehydrogenase (ethanol) (R_ALCD2x), EC 1.1.1.1, 1.1.1.71
   Ethanol + Nicotinamide adenine dinucleotide ⇌ Acetaldehyde + H+ + Nicotinamide adenine dinucleotide - reduced  (cytosol)
   Genes: G_fig_222_273_peg_314 [fig_222_273_peg_314] or G_fig_222_273_peg_4820 [fig_222_273_peg_4820] or G_fig_222_273_peg_6042 [fig_222_273_peg_6042]